ecModel_batch (SysBioChalmers/EnzymeConstrained_humanModels): Phosphatidylinositol phosphate metabolism
Organism: Homo sapiens
43 reactions and 22 genes.

reaction | equation | compartment | EC | gene rule | PMID
1-Phosphatidylinositol-4-Phosphate 5-Kinase | 1-phosphatidyl-1D-myo-inositol-3-phosphate + ATP -> ADP + H+ + phosphatidylinositol-3,5-bisphosphate | nucleus | 2.7.1.68 | - | -
H8 Mannosyltransferase, Endoplasmic Reticulum (No1) | dolichyl-phosphate-D-mannose [endoplasmic reticulum] + gpi heparan sulfate [endoplasmic reticulum] + 5.0875e-08 prot_Q86VD9 [extracellular] -> dolichyl-phosphate [endoplasmic reticulum] + H+ [endoplasmic reticulum] + Mannosyl-3-(Phosphoethanolaminyl-Mannosyl)-Glucosaminyl-Acylphosphatidylinositol (M4A) [endoplasmic reticulum] | several | - | PIGZ | -
H8 Mannosyltransferase, Endoplasmic Reticulum (No1) | dolichyl-phosphate-D-mannose [endoplasmic reticulum] + gpi heparan sulfate [endoplasmic reticulum] + 5.0875e-08 prot_Q86VD9 [extracellular] -> dolichyl-phosphate [endoplasmic reticulum] + H+ [endoplasmic reticulum] + Mannosyl-3-(Phosphoethanolaminyl-Mannosyl)-Glucosaminyl-Acylphosphatidylinositol (M4A)) [endoplasmic reticulum] | several | - | PIGZ | -
M4A Transamidase, Endoplasmic Reticulum (No1) | glycophosphatidylinositol-(GPI)-anchored-protein-precursor [endoplasmic reticulum] + Mannosyl-3-(Phosphoethanolaminyl-Mannosyl)-Glucosaminyl-Acylphosphatidylinositol (M4A)) [endoplasmic reticulum] + 7.0146e-10 prot_O43292 [extracellular] + 7.0146e-10 prot_Q92643 [extracellular] + 7.0146e-10 prot_Q96S52 [extracellular] + 7.0146e-10 prot_Q9H490 [extracellular] -> gpi_sig [endoplasmic reticulum] + Mannosyl-3-(Phosphoethanolaminyl-Mannosyl)-Glucosaminyl-Acylphosphatidylinositol-Protein (M4A) [endoplasmic reticulum] | several | - | PIGS and PIGU and PIGK and GPAA1 | -
M4B Phosphoethanolaminyl Transferase, Endoplasmic Reticulum (No1) | mem2emgacpail heparan sulfate [endoplasmic reticulum] + PE-LD pool [endoplasmic reticulum] + 2.8935e-08 prot_Q07326 [extracellular] + 2.8935e-08 prot_Q5H8A4 [extracellular] -> 1,2-diacylglycerol-LD-PE pool [endoplasmic reticulum] + Mannosyl-3-(Phosphoethanolaminyl-Mannosyl)-Glucosaminyl-Acylphosphatidylinositol (M4A)) [endoplasmic reticulum] | several | - | PIGF and PIGG | -
1-Phosphatidylinositol 4-Kinase (arm) | 1-phosphatidyl-1D-myo-inositol-5-phosphate + ATP -> pmet_RE2972G | Golgi apparatus | - | PI4KB or PI4KA | -
1-Phosphatidylinositol 4-Kinase (No1) | 0.00010028 prot_Q9UBF8 [extracellular] + pmet_RE2972G [Golgi apparatus] -> ADP [Golgi apparatus] + H+ [Golgi apparatus] + phosphatidylinositol-4,5-bisphosphate [Golgi apparatus] | several | - | PI4KB | -
1-Phosphatidylinositol 4-Kinase (No2) | 0.00010028 prot_P42356 [extracellular] + pmet_RE2972G [Golgi apparatus] -> ADP [Golgi apparatus] + H+ [Golgi apparatus] + phosphatidylinositol-4,5-bisphosphate [Golgi apparatus] | several | - | PI4KA | -
Phosphatidylinositol 3-Kinase (arm) | 1-phosphatidyl-1D-myo-inositol-5-phosphate + ATP -> pmet_RE2972R | endoplasmic reticulum | - | PI4KB or PI4KA | -
Phosphatidylinositol 3-Kinase (No1) | 0.00010028 prot_Q9UBF8 [extracellular] + pmet_RE2972R [endoplasmic reticulum] -> ADP [endoplasmic reticulum] + H+ [endoplasmic reticulum] + phosphatidylinositol-4,5-bisphosphate [endoplasmic reticulum] | several | - | PI4KB | -
Phosphatidylinositol 3-Kinase (No2) | 0.00010028 prot_P42356 [extracellular] + pmet_RE2972R [endoplasmic reticulum] -> ADP [endoplasmic reticulum] + H+ [endoplasmic reticulum] + phosphatidylinositol-4,5-bisphosphate [endoplasmic reticulum] | several | - | PI4KA | -
1-Phosphatidylinositol-4-Phosphate 5-Kinase (arm) | ATP + 1-phosphatidyl-1D-myo-inositol-3-phosphate -> pmet_RE2974G | Golgi apparatus | - | PIP5K1B or PIP5K1A or PIP5K1C | -
1-Phosphatidylinositol-4-Phosphate 5-Kinase (No1) | 0.00060106 prot_O14986 [extracellular] + pmet_RE2974G [Golgi apparatus] -> ADP [Golgi apparatus] + H+ [Golgi apparatus] + phosphatidylinositol-3,5-bisphosphate [Golgi apparatus] | several | - | PIP5K1B | -
1-Phosphatidylinositol-4-Phosphate 5-Kinase (arm) | ATP + phosphatidylinositol-3,5-bisphosphate -> pmet_RE1957G | Golgi apparatus | - | PIP5K1B or PIP5K1A or PIP5K1C | -
1-Phosphatidylinositol-4-Phosphate 5-Kinase (No1) | 0.00060106 prot_O14986 [extracellular] + pmet_RE1957G [Golgi apparatus] -> ADP [Golgi apparatus] + H+ [Golgi apparatus] + phosphatidylinositol-3,4,5-trisphosphate [Golgi apparatus] | several | - | PIP5K1B | -
1-Phosphatidylinositol-4-Phosphate 5-Kinase (No2) | 0.00060106 prot_Q99755 [extracellular] + pmet_RE1957G [Golgi apparatus] -> ADP [Golgi apparatus] + H+ [Golgi apparatus] + phosphatidylinositol-3,4,5-trisphosphate [Golgi apparatus] | several | - | PIP5K1A | -
1-Phosphatidylinositol-4-Phosphate 5-Kinase (No3) | 0.00060106 prot_O60331 [extracellular] + pmet_RE1957G [Golgi apparatus] -> ADP [Golgi apparatus] + H+ [Golgi apparatus] + phosphatidylinositol-3,4,5-trisphosphate [Golgi apparatus] | several | - | PIP5K1C | -
1-Phosphatidylinositol-4-Phosphate 5-Kinase (No2) | 0.00060106 prot_Q99755 [extracellular] + pmet_RE2974G [Golgi apparatus] -> ADP [Golgi apparatus] + H+ [Golgi apparatus] + phosphatidylinositol-3,5-bisphosphate [Golgi apparatus] | several | - | PIP5K1A | -
1-Phosphatidylinositol-4-Phosphate 5-Kinase (No3) | 0.00060106 prot_O60331 [extracellular] + pmet_RE2974G [Golgi apparatus] -> ADP [Golgi apparatus] + H+ [Golgi apparatus] + phosphatidylinositol-3,5-bisphosphate [Golgi apparatus] | several | - | PIP5K1C | -
1-Phosphatidylinositol-4-Phosphate 5-Kinase (arm) | 1-phosphatidyl-1D-myo-inositol-3-phosphate + ATP -> pmet_RE2974R | endoplasmic reticulum | - | PIP4K2A or PIP4K2C or PIP4K2B | -
1-Phosphatidylinositol-4-Phosphate 5-Kinase (No1) | 0.026455 prot_P48426 [extracellular] + pmet_RE2974R [endoplasmic reticulum] -> ADP [endoplasmic reticulum] + H+ [endoplasmic reticulum] + phosphatidylinositol-3,5-bisphosphate [endoplasmic reticulum] | several | - | PIP4K2A | -
1-Phosphatidylinositol-4-Phosphate 5-Kinase (arm) | ATP + phosphatidylinositol-3,5-bisphosphate -> pmet_RE1957R | endoplasmic reticulum | - | PIP4K2A or PIP4K2C or PIP4K2B | -
1-Phosphatidylinositol-4-Phosphate 5-Kinase (No1) | 0.026455 prot_P48426 [extracellular] + pmet_RE1957R [endoplasmic reticulum] -> ADP [endoplasmic reticulum] + H+ [endoplasmic reticulum] + phosphatidylinositol-3,4,5-trisphosphate [endoplasmic reticulum] | several | - | PIP4K2A | -
Phosphatidylinositol-3,4,5-Trisphosphate 3-Phosphatase (No1) | H2O [endoplasmic reticulum] + phosphatidylinositol-3,4,5-trisphosphate [endoplasmic reticulum] + 0.0023148 prot_Q6XPS3 [extracellular] -> phosphatidylinositol-3,5-bisphosphate [endoplasmic reticulum] + Pi [endoplasmic reticulum] | several | - | TPTE2 | -
Phosphatidylinositol-3,4,5-Trisphosphate 3-Phosphatase (reversible) (No1) | phosphatidylinositol-3,5-bisphosphate [endoplasmic reticulum] + Pi [endoplasmic reticulum] + 0.0023148 prot_Q6XPS3 [extracellular] -> H2O [endoplasmic reticulum] + phosphatidylinositol-3,4,5-trisphosphate [endoplasmic reticulum] | several | - | TPTE2 | -
1-Phosphatidylinositol-4-Phosphate 5-Kinase (No2) | 0.026455 prot_Q8TBX8 [extracellular] + pmet_RE1957R [endoplasmic reticulum] -> ADP [endoplasmic reticulum] + H+ [endoplasmic reticulum] + phosphatidylinositol-3,4,5-trisphosphate [endoplasmic reticulum] | several | - | PIP4K2C | -
1-Phosphatidylinositol-4-Phosphate 5-Kinase (No3) | 0.026455 prot_P78356 [extracellular] + pmet_RE1957R [endoplasmic reticulum] -> ADP [endoplasmic reticulum] + H+ [endoplasmic reticulum] + phosphatidylinositol-3,4,5-trisphosphate [endoplasmic reticulum] | several | - | PIP4K2B | -
1-Phosphatidylinositol-4-Phosphate 5-Kinase (No2) | 0.026455 prot_Q8TBX8 [extracellular] + pmet_RE2974R [endoplasmic reticulum] -> ADP [endoplasmic reticulum] + H+ [endoplasmic reticulum] + phosphatidylinositol-3,5-bisphosphate [endoplasmic reticulum] | several | - | PIP4K2C | -
1-Phosphatidylinositol-4-Phosphate 5-Kinase (No3) | 0.026455 prot_P78356 [extracellular] + pmet_RE2974R [endoplasmic reticulum] -> ADP [endoplasmic reticulum] + H+ [endoplasmic reticulum] + phosphatidylinositol-3,5-bisphosphate [endoplasmic reticulum] | several | - | PIP4K2B | -
Phospholipase D (No1) | H2O [cytosol] + PI pool [cytosol] + 0.00029869 prot_O14939 [extracellular] -> H+ [cytosol] + inositol [cytosol] + phosphatidate-LD-PI pool [cytosol] | several | - | PLD2 | -
Phospholipase D (No1) | H2O [Golgi apparatus] + PI pool [Golgi apparatus] + 0.00029869 prot_Q13393 [extracellular] -> H+ [Golgi apparatus] + inositol [Golgi apparatus] + phosphatidate-LD-PI pool [Golgi apparatus] | several | - | PLD1 | -
Phospholipase D (No1) | H2O [endoplasmic reticulum] + PI pool [endoplasmic reticulum] + 0.00029869 prot_Q13393 [extracellular] -> H+ [endoplasmic reticulum] + inositol [endoplasmic reticulum] + phosphatidate-LD-PI pool [endoplasmic reticulum] | several | - | PLD1 | -
Phosphatidylinositol-3,4-Bisphosphate 4-Phosphatase | H2O + phosphatidylinositol-4,5-bisphosphate -> 1-phosphatidyl-1D-myo-inositol-5-phosphate + Pi | nucleus | 3.1.3.66 | - | -
Phosphatidylinositol-3,4,5-Trisphosphate 3-Phosphatase | 1-phosphatidyl-1D-myo-inositol-5-phosphate + H2O -> PI pool + Pi | nucleus | 3.1.3.67 | - | -
Phosphatidylinositol-3,4-Bisphosphate 4-Phosphatase (reversible) | 1-phosphatidyl-1D-myo-inositol-5-phosphate + Pi -> H2O + phosphatidylinositol-4,5-bisphosphate | nucleus | 3.1.3.66 | - | -
Phosphatidylinositol 3-Kinase (arm) | 1-phosphatidyl-1D-myo-inositol-5-phosphate + ATP -> pmet_RE2973N | nucleus | - | (PIK3C2A and PIK3C2B) or PIK3C2G | -
Phosphatidylinositol 3-Kinase (No1) | 7.7809e-07 prot_O00443 [extracellular] + 7.7809e-07 prot_O00750 [extracellular] + pmet_RE2973N [nucleus] -> ADP [nucleus] + H+ [nucleus] + phosphatidylinositol-3,5-bisphosphate [nucleus] | several | - | PIK3C2A and PIK3C2B | -
Phosphatidylinositol 3-Kinase (No2) | 7.7809e-07 prot_O75747 [extracellular] + pmet_RE2973N [nucleus] -> ADP [nucleus] + H+ [nucleus] + phosphatidylinositol-3,5-bisphosphate [nucleus] | several | - | PIK3C2G | -
Phosphatidylinositol-3,4-Bisphosphate 4-Phosphatase (No1) | H2O [mitochondria] + phosphatidylinositol-4,5-bisphosphate [mitochondria] + 5.0413e-07 prot_Q9NWU1 [extracellular] -> Pi [mitochondria] + 1-phosphatidyl-1D-myo-inositol-5-phosphate [mitochondria] | several | - | OXSM | -
1-Phosphatidylinositol 4-Kinase (arm) | ATP + 1-phosphatidyl-1D-myo-inositol-5-phosphate -> pmet_RE2972M | mitochondria | - | PI4KB or PI4KA | -
1-Phosphatidylinositol 4-Kinase (No1) | 0.00010028 prot_Q9UBF8 [extracellular] + pmet_RE2972M [mitochondria] -> ADP [mitochondria] + H+ [mitochondria] + phosphatidylinositol-4,5-bisphosphate [mitochondria] | several | - | PI4KB | -
1-Phosphatidylinositol 4-Kinase (No2) | 0.00010028 prot_P42356 [extracellular] + pmet_RE2972M [mitochondria] -> ADP [mitochondria] + H+ [mitochondria] + phosphatidylinositol-4,5-bisphosphate [mitochondria] | several | - | PI4KA | -
Phosphatidylinositol-3,4-Bisphosphate 4-Phosphatase (reversible) (No1) | Pi [mitochondria] + 1-phosphatidyl-1D-myo-inositol-5-phosphate [mitochondria] + 5.0413e-07 prot_Q9NWU1 [extracellular] -> H2O [mitochondria] + phosphatidylinositol-4,5-bisphosphate [mitochondria] | several | - | OXSM | -